AGORA2 Enterococcus faecalis T9: Reactions with no subsystem
Organism: Enterococcus faecalis T9
11 reactions and 10 genes.

- ADP [cytosol] + 4 H+ [extracellular space] + phosphate [cytosol] → ATP [cytosol] + H2O [cytosol] + 3 H+ [cytosol]. ATP synthase (four protons for one ATP) (EC 3.6.3.14), encoded by WMU_RS14885 and unknown gene and WMU_RS14880 and unknown gene and WMU_RS14890 and unknown gene and WMU_RS14875 and WMU_RS14870 and unknown gene.
- 2 H+ [cytosol] + 0.5 O2 [cytosol] + Ubiquinol-8 [cytosol] → H2O [cytosol] + 2 H+ [extracellular space] + Ubiquinone-8 [cytosol]. cytochrome oxidase bd (ubiquinol-8: 2 protons) (EC 1.10.3.14), encoded by 1169294.3.1849_19.peg or 1169294.3.1850.peg.
- Reduced ferredoxin + NADP+ → Oxidized ferredoxin + H+ + NADPH in the cytosol. frdo (EC 1.18.1.2), no gene assigned.
- Hydrogen [cytosol] + 2 H+ [cytosol] + Ubiquinone-8 [cytosol] → 2 H+ [extracellular space] + Ubiquinol-8 [cytosol]. hydrogenase (ubiquinone-8: 2 protons) (EC 1.12.99.6), encoded by unknown genes and WMU_RS12980 and unknown gene.
- H+ + NADH + Ubiquinone-8 → NAD+ + Ubiquinol-8 in the cytosol. NADH dehydrogenase (ubiquinone-8 ) (EC 1.6.5.3), encoded by WMU_RS12950 or WMU_RS05390.
- 2 H+ [cytosol] + Menaquinol 8 [cytosol] + 0.5 O2 [cytosol] → H2O [cytosol] + 2 H+ [extracellular space] + Menaquinone 8 [cytosol]. cytochrome oxidase bd (menaquinol-8: 2 protons) (EC 1.10.3.12), encoded by 1169294.3.1849_19.peg or 1169294.3.1850.peg.
- H+ + Menaquinone 8 + NADH → Menaquinol 8 + NAD+ in the cytosol. NADH dehydrogenase (menaquinone-8 & 0 protons) (EC 1.6.5.3), encoded by WMU_RS05390 or WMU_RS12950.
- H+ + Menaquinol 8 + Trimethylamine N-oxide → H2O + Menaquinone 8 + trimethylamine in the cytosol. Trimethylamine N-oxide reductase (menaquinol 8) (EC 1.6.6.9), no gene assigned.
- 0.0079397 10-Formyltetrahydrofolate + 0.0079397 2-Demethylmenaquinone 8 + 0.0079397 5-Methyltetrahydrofolate + 0.0079397 acyl carrier protein + 0.0018061 Peptidoglycan polymer (n subunits) + 0.0079397 Adenosylcobalamin + 0.0018061 Anteisoheptadecanoyllipoteichoic acid (n=24), linked, unsubstituted + 0.0018061 Anteisoheptadecanoyllipoteichoic acid (n=24), linked, N-acetyl-D-glucosamine + 0.0018061 Anteisoheptadecanoyllipoteichoic acid (n=24), linked, D-alanine substituted + 0.0018061 Anteisoheptadecanoyllipoteichoic acid (n=24), linked, glucose substituted + 0.26756 L-alanine + 0.0079397 S-Adenosyl-L-methionine + 0.1934 L-arginine + 0.14833 L-asparagine + 0.14833 L-aspartate + 41.2914 ATP + 0.0079397 calcium(2+) + 0.0079397 Chloride + 0.0085871 cardiolipin (tetraoctadecanoyl, n-C18:0) + 0.0085871 cardiolipin (14-methyl-hexadecanoyl, anteiso-C17) + 0.0085871 cardiolipin (15-methyl-hexadecanoyl, iso-C17) + 0.0079397 CoA + 0.0079397 Co2+ + 0.026124 CTP + 0.0079397 Cu2+ + 0.056954 L-cysteine + 0.016771 dATP + 0.010106 dCTP + 0.010106 dGTP + DNA replication + 0.016771 dTTP + 0.0079397 FAD + 0.0079397 Fe2+ + 0.0079397 Fe3+ + 0.261 L-glutamine + 0.261 L-glutamate + 0.40933 Glycine + 0.0018061 glycerol teichoic acid (n=45), linked, unsubstituted + 0.0018061 glycerol teichoic acid (n=45), linked, D-ala substituted + 0.0018061 glycerol teichoic acid (n=45), linked, glucose substituted + 0.0079397 Reduced glutathione + 0.042403 GTP + 41.257 H+ + 0.081948 L-histidine + 0.0018061 Isoheptadecanoyllipoteichoic acid (n=24), linked, unsubstituted + 0.0018061 Isoheptadecanoyllipoteichoic acid (n=24), linked, N-acetyl-D-glucosamine + 0.0018061 Isoheptadecanoyllipoteichoic acid (n=24), linked, D-alanine substituted + 0.0018061 Isoheptadecanoyllipoteichoic acid (n=24), linked, glucose substituted + 0.27043 L-isoleucine + 0.0079397 potassium + 0.34746 L-leucine + 0.3237 L-lysine + 0.1135 L-methionine + 0.0079397 magnesium + 0.0079397 Mn2+ + 0.0079397 Menaquinone 8 + 0.0079397 NAD+ + 0.0079397 NADP+ + 0.0085871 phosphatidylethanolamine (dioctadecanoyl, n-C18:0) + 0.0085871 Phosphatidylethanolamine (14-methyl-hexadecanoyl, anteiso-C17) + 0.0085871 Phosphatidylethanolamine (15-methyl-hexadecanoyl, iso-C17) + 0.0085871 Phosphatidylglycerol (dioctadecanoyl, n-C18:0) + 0.0085871 Phosphatidylglycerol (14-methyl-hexadecanoyl, anteiso-C17) + 0.0085871 Phosphatidylglycerol (15-methyl-hexadecanoyl, iso-C17) + 0.17619 L-phenylalanine + 0.0079397 Protoheme + 0.16103 L-proline + Protein biosynthesis + 0.0079397 Putrescine + 0.0079397 Pyridoxal 5-phosphate + 0.0079397 Ubiquinone-8 + 0.0079397 Riboflavin + RNA transcription + 0.21675 L-serine + 0.0079397 Siroheme + 0.0079397 sulfate + 0.0079397 Spermidine + 0.0018061 Stearoyllipoteichoic acid (n=24), linked, unsubstituted + 0.0018061 Stearoyllipoteichoic acid (n=24), linked, N-acetyl-D-glucosamine + 0.0018061 Stearoyllipoteichoic acid (n=24), linked, D-alanine substituted + 0.0018061 Stearoyllipoteichoic acid (n=24), linked, glucose substituted + 0.0018061 minor teichoic acid (acetylgalactosamine glucose phosphate, n=30) + 0.0079397 5,6,7,8-Tetrahydrofolate + 0.0079397 Thiamine diphosphate + 0.18684 L-threonine + 0.054496 L-tryptophan + 0.11104 L-tyrosine + 0.0018061 Undecaprenyl diphosphate + 0.028225 UTP + 0.30772 L-valine + 0.0079397 Zinc → 0.0072242 Peptidoglycan polymer (n-1 subunits) + 41.257 ADP + 0.0079397 apoprotein + Produced biomass + 0.0079397 Cobinamide + 0.0079397 5,6-Dimethylbenzimidazole + 45.354 H2O + 41.2491 phosphate + 0.1849 Diphosphate in the cytosol. bio1, no gene assigned.
- 2-Demethylmenaquinone 8 + H+ + NADH → 2-Demethylmenaquinol 8 + NAD+ in the cytosol. NADH dehydrogenase (demethylmenaquinone-8 & 0 protons) (EC 1.6.5.3), encoded by WMU_RS12950 or WMU_RS05390.
- 2-Demethylmenaquinol 8 + H+ + Trimethylamine N-oxide → 2-Demethylmenaquinone 8 + H2O + trimethylamine in the cytosol. Trimethylamine N-oxide reductase (demethylmenaquinol 8) (EC 1.6.6.9), no gene assigned.